FSW8-bin-3 (celawson87/reverseEcology): D-Glutamine and D-glutamate metabolism
Organism: an organism or community that the file does not name
4 reactions and 5 genes.
The model file names no subsystems; reactions are grouped by the subsystem or pathway that their identifiers have in BiGG, VMH, KEGG or MetaCyc, so a group may be only a fragment of its pathway.

1. UDP-N-acetylmuramate:L-alanine ligase (ADP-forming) (rxn02286_c), EC 6.3.2.8
   ATP + L-Alanine + UDP-MurNAc => ADP + Phosphate + H+ + UDP-N-acetylmuramoyl-L-alanine  (cytosol)
   Genes: FSW8-bin-3_CDS_2863

2. UDP-N-acetylmuramoyl-L-alanine:D-glutamate ligase(ADP-forming) (rxn02008_c), EC 6.3.2.9
   ATP + D-Glutamate + UDP-N-acetylmuramoyl-L-alanine => ADP + Phosphate + H+ + UDP-N-acetylmuramoyl-L-alanyl-D-glutamate  (cytosol)
   Genes: FSW8-bin-3_CDS_2860

3. glutamate_racemase (rxn00193_c), EC 5.1.1.3
   L-Glutamate <=> D-Glutamate  (cytosol)
   Genes: FSW8-bin-3_CDS_1967 or FSW8-bin-3_CDS_2572

4. D glutamate hydro lyase cyclizing 5 oxo D proline forming (rxn01157_c), EC 4.2.1.48
   D-Glutamate <=> H2O + 5-Oxo-D-proline  (cytosol)
   Genes: FSW8-bin-3_CDS_2266

Genes: FSW8-bin-3_CDS_2266, FSW8-bin-3_CDS_2863, FSW8-bin-3_CDS_2860, FSW8-bin-3_CDS_1967, FSW8-bin-3_CDS_2572